A KEGG organism pathway
Organism: Chionomys nivalis (European snow vole) (Eukaryotes > Animals > Mammals > Rodents)
Genes are placed on KEGG's reference pathway by orthology. The organism may not use every step.
Only part of this genome's gene assignments is listed here. (part 11 of 11)

## Further reactions
* O-1-Alk-1-enyl-2-acyl-sn-glycero-3-phosphoethanolamine <=> 1-Alkenyl-2-acylglycerol. O-1-Alk-1-enyl-2-acyl-sn-glycero-3-phosphoethanolamine + CMP <=> 1-Alkenyl-2-acylglycerol + CDP-ethanolamine (R07384, EC 2.7.8.1). Catalysed by ethanolaminephosphotransferase: 130865356, Selenoi; choline/ethanolamine phosphotransferase: Cept1.
* O-1-Alk-1-enyl-2-acyl-sn-glycero-3-phosphoethanolamine <=> 2-Acyl-1-(1-alkenyl)-sn-glycero-3-phosphate. O-1-Alk-1-enyl-2-acyl-sn-glycero-3-phosphoethanolamine + H2O <=> 2-Acyl-1-(1-alkenyl)-sn-glycero-3-phosphate + Ethanolamine (R07385, EC 3.1.4.4). Catalysed by phospholipase D1/2: Pld1, Pld2; phospholipase D3/4: Pld3, Pld4.
* Phosphatidylinositol-3,4,5-trisphosphate <=> 1-Phosphatidyl-D-myo-inositol 4,5-bisphosphate. ATP + 1-Phosphatidyl-D-myo-inositol 4,5-bisphosphate <=> ADP + Phosphatidylinositol-3,4,5-trisphosphate (R04545, EC 2.7.1.153). Catalysed by phosphatidylinositol-4,5-bisphosphate 3-kinase catalytic subunit alpha/beta/delta: Pik3ca (130865845), Pik3cb (130873443), Pik3cd (130883854); phosphatidylinositol-4,5-bisphosphate 3-kinase catalytic subunit gamma: Pik3cg (130882474).
* D-Galactosyl-N-acetyl-D-galactosaminyl-(N-acetylneuraminyl)-D-galactosyl-D-glucosylceramide <=> N-Acetyl-D-galactosaminyl-(N-acetylneuraminyl)-D-galactosyl-D-glucosylceramide. D-Galactosyl-N-acetyl-D-galactosaminyl-(N-acetylneuraminyl)-D-galactosyl-D-glucosylceramide + H2O <=> N-Acetyl-D-galactosaminyl-(N-acetylneuraminyl)-D-galactosyl-D-glucosylceramide + D-Galactose (R04633, EC 3.2.1.23). Catalysed by beta-galactosidase: Glb1.
* GM3 <=> Lactosylceramide. Lactosylceramide + N-Acetylneuraminate <=> GM3 + H2O (R03491, EC 3.2.1.18). Catalysed by sialidase-1: Neu1; sialidase-2/3/4: Neu3, Neu2, Neu4.
* 5-Hydroxyindoleacetaldehyde <=> 5-Hydroxyindoleacetate. 5-Hydroxyindoleacetaldehyde + NAD+ + H2O <=> 5-Hydroxyindoleacetate + H+ + NADH (R04903, EC 1.2.1.3). Catalysed by aldehyde dehydrogenase (NAD+): Aldh2, Aldh3a2, Aldh1b1; aldehyde dehydrogenase family 9 member A1: Aldh9a1; aldehyde dehydrogenase family 7 member A1: Aldh7a1.
* 5-Hydroxykynurenamine <=> 4,6-Dihydroxyquinoline. 5-Hydroxykynurenamine + H2O + Oxygen <=> 4,6-Dihydroxyquinoline + Ammonia + Hydrogen peroxide + H2O (R04908, EC 1.4.3.4). Catalysed by monoamine oxidase: Maob, Maoa.
* 5-Hydroxykynurenamine <=> 5-Hydroxykynurenine. 5-Hydroxykynurenamine + CO2 <=> 5-Hydroxykynurenine (R04909, EC 4.1.1.28). Catalysed by aromatic-L-amino-acid/L-tryptophan decarboxylase: Ddc.
* Se-Methyl-L-selenocysteine <=> Methaneselenol. Se-Methyl-L-selenocysteine + H2O <=> Pyruvate + Ammonia + Methaneselenol (R09366, EC 4.4.1.13). Catalysed by kynurenine---oxoglutarate transaminase / cysteine-S-conjugate beta-lyase / glutamine---phenylpyruvate transaminase: Kyat1, Kyat3.
* L-Selenocystathionine <=> Selenohomocysteine. L-Selenocystathionine + H2O <=> Selenohomocysteine + Ammonia + Pyruvate (R04941, EC 4.4.1.13). Catalysed by kynurenine---oxoglutarate transaminase / cysteine-S-conjugate beta-lyase / glutamine---phenylpyruvate transaminase: Kyat1, Kyat3.
* Selenohomocysteine <=> L-Selenomethionine. Selenohomocysteine + 5-Methyltetrahydropteroyltri-L-glutamate <=> L-Selenomethionine + Tetrahydropteroyltri-L-glutamate (R09365, EC 2.1.1.13). Catalysed by 5-methyltetrahydrofolate--homocysteine methyltransferase: Mtr.
* D-Urobilinogen <=> Bilirubin beta-diglucuronide. Bilirubin beta-diglucuronide + 2 H2O + 3 Reduced acceptor <=> D-Urobilinogen + 2 D-Glucuronate + 3 Acceptor (R04979, EC 3.2.1.31). Catalysed by beta-glucuronidase: Gusb.
* GA1 <=> GA2. GA1 + H2O <=> GA2 + D-Galactose (R05112, EC 3.2.1.23). Catalysed by beta-galactosidase: Glb1.
* trans-3-Chloroacrylic acid <=> trans-3-Chloroallyl aldehyde. trans-3-Chloroallyl aldehyde + H2O <=> trans-3-Chloroacrylic acid + 2 H+ (R05237, EC 1.2.1.3). Catalysed by aldehyde dehydrogenase (NAD+): Aldh2, Aldh3a2, Aldh1b1.
* cis-3-Chloroacrylic acid <=> cis-3-Chloroallyl aldehyde. cis-3-Chloroallyl aldehyde + H2O <=> cis-3-Chloroacrylic acid + 2 H+ (R05238, EC 1.2.1.3). Catalysed by aldehyde dehydrogenase (NAD+): Aldh2, Aldh3a2, Aldh1b1.
* Chloroacetic acid <=> Chloroacetaldehyde. Chloroacetaldehyde + NAD+ + H2O <=> Chloroacetic acid + NADH + H+ (R05286, EC 1.2.1.3). Catalysed by aldehyde dehydrogenase (NAD+): Aldh2, Aldh3a2, Aldh1b1.
* cis-2-Chloro-4-carboxymethylenebut-2-en-1,4-olide <=> 2-Chloromaleylacetate. cis-2-Chloro-4-carboxymethylenebut-2-en-1,4-olide + H2O <=> 2-Chloromaleylacetate (R05511, EC 3.1.1.45). Catalysed by carboxymethylenebutenolidase: Cmbl.
* 1-Phosphatidyl-1D-myo-inositol 3,5-bisphosphate <=> 1-Phosphatidyl-1D-myo-inositol 3-phosphate. ATP + 1-Phosphatidyl-1D-myo-inositol 3-phosphate <=> ADP + 1-Phosphatidyl-1D-myo-inositol 3,5-bisphosphate (R05802, EC 2.7.1.150). Catalysed by 1-phosphatidylinositol-3-phosphate 5-kinase: Pikfyve (130864801).
* GD1a <=> GM1b. CMP-N-acetylneuraminate + GM1b <=> CMP + GD1a (R05959, EC 2.4.3.7). Catalysed by N-acetylgalactosaminide alpha-2,6-sialyltransferase (sialyltransferase 7D): St6galnac4; N-acetylgalactosaminide alpha-2,6-sialyltransferase (sialyltransferase 7E): St6galnac5 (130890039).
* Forssman antigen <=> Globoside. UDP-N-acetyl-D-galactosamine + Globoside <=> UDP + Forssman antigen (R05965, EC 2.4.1.88). Catalysed by globoside alpha-N-acetylgalactosaminyltransferase: Gbgt1.
* Globo-H <=> Galactosylgloboside. GDP-L-fucose + Galactosylgloboside <=> GDP + Globo-H (R05968, EC 2.4.1.69). Catalysed by galactoside 2-L-fucosyltransferase 1/2: Fut1, 130868992.
* Type IA glycolipid <=> IV2Fuc-Lc4Cer. UDP-N-acetyl-D-galactosamine + IV2Fuc-Lc4Cer <=> UDP + Type IA glycolipid (R06167, EC 2.4.1.40). Catalysed by histo-blood group ABO system transferase: 130864456.
* L-Allothreonine <=> Glycine. L-Allothreonine <=> Glycine + Acetaldehyde (R06171, EC 4.1.2.48). Catalysed by threonine aldolase: 130877589.
* Type II A antigen <=> IV2Fuc-nLc4Cer. UDP-N-acetyl-D-galactosamine + IV2Fuc-nLc4Cer <=> UDP + Type II A antigen (R06187, EC 2.4.1.40). Catalysed by histo-blood group ABO system transferase: 130864456.
* Gal-TypeIIA glycolipid <=> Type IIIH glycolipid. GDP-L-fucose + Gal-TypeIIA glycolipid <=> GDP + Type IIIH glycolipid (R06031, EC 2.4.1.69). Catalysed by galactoside 2-L-fucosyltransferase 1/2: Fut1, 130868992.
* Type IIIH glycolipid <=> Type IIIA glycolipid. UDP-N-acetyl-D-galactosamine + Type IIIH glycolipid <=> UDP + Type IIIA glycolipid (R06197, EC 2.4.1.40). Catalysed by histo-blood group ABO system transferase: 130864456.
* 20-HETE <=> Arachidonate. Arachidonate + [Reduced NADPH---hemoprotein reductase] + Oxygen <=> 20-HETE + [Oxidized NADPH---hemoprotein reductase] + H2O (R07041, EC 1.14.14.80). Catalysed by long-chain fatty acid omega-monooxygenase: 130890201.
* 15(S)-HPETE <=> Arachidonate. Arachidonate + Oxygen <=> 15(S)-HPETE (R01593, EC 1.13.11.33). Catalysed by arachidonate 15-lipoxygenase: 130877572; arachidonate 15-lipoxygenase (second type) / 8-lipoxygenase (S-type): Alox15b.
* 19(S)-HETE <=> Arachidonate. Arachidonate + [Reduced NADPH---hemoprotein reductase] + Oxygen <=> 19(S)-HETE + [Oxidized NADPH---hemoprotein reductase] + H2O (R07046, EC 1.14.14.80, 1.14.14.-). Catalysed by cytochrome P450 family 2 subfamily E1: 130880205; long-chain fatty acid omega-monooxygenase: 130890201.
* 9(10)-EpOME <=> Linoleate. Linoleate + Oxygen + NADPH + H+ <=> 9(10)-EpOME + NADP+ + H2O (R07055, EC 1.14.14.-). Catalysed by cytochrome P450 family 2 subfamily E1: 130880205.
* 12(13)-EpOME <=> Linoleate. Linoleate + Oxygen + NADPH + H+ <=> 12(13)-EpOME + NADP+ + H2O (R07056, EC 1.14.14.-). Catalysed by cytochrome P450 family 2 subfamily E1: 130880205.
* 1-(1-Alkenyl)-sn-glycero-3-phosphoethanolamine <=> O-1-Alk-1-enyl-2-acyl-sn-glycero-3-phosphoethanolamine. O-1-Alk-1-enyl-2-acyl-sn-glycero-3-phosphoethanolamine + H2O <=> 1-(1-Alkenyl)-sn-glycero-3-phosphoethanolamine + Carboxylate (R07379, EC 3.1.1.4). Catalysed by secretory phospholipase A2: Pla2g12b, 130870934, Pla2g3, 130878634, Pla2g2a, Pla2g5, Pla2g2d, Pla2g2c, Pla2g2e, Pla2g2f, Pla2g12a; phospholipase B1, membrane-associated: Plb1; cytosolic phospholipase A2: Pla2g4a, Pla2g4f, Pla2g4b, Pla2g4e, Pla2g4d; calcium-independent phospholipase A2: Pla2g6.
* 1-(1-Alkenyl)-sn-glycero-3-phosphoethanolamine <=> 1-(1-Alkenyl)-sn-glycerol. 1-(1-Alkenyl)-sn-glycero-3-phosphoethanolamine + H2O <=> 1-(1-Alkenyl)-sn-glycerol + Ethanolamine phosphate (R07380, EC 3.1.4.-). Catalysed by ectonucleotide pyrophosphatase/phosphodiesterase family member 6: Enpp6 (130862513).
* 1-(1-Alkenyl)-sn-glycero-3-phosphoethanolamine <=> 1-(1-Alkenyl)-sn-glycero-3-phosphate. 1-(1-Alkenyl)-sn-glycero-3-phosphoethanolamine + H2O <=> 1-(1-Alkenyl)-sn-glycero-3-phosphate + Ethanolamine (R07388, EC 3.1.4.39). Catalysed by ectonucleotide pyrophosphatase/phosphodiesterase family member 2: Enpp2 (130888543); lysophospholipase D: Gdpd1 (130878749), Gdpd3 (130880070).
* (R)-Lipoate <=> Lipoyl-AMP. ATP + (R)-Lipoate <=> Diphosphate + Lipoyl-AMP (R07770, EC 6.3.1.20). Catalysed by medium-chain acyl-CoA ligase / lipoate-activating enzyme: Acsm1.
* 4-Fluoromuconolactone <=> 2-Maleylacetate. 4-Fluoromuconolactone + H2O <=> 2-Maleylacetate + Hydrofluoric acid (R08121, EC 3.1.1.45). Catalysed by carboxymethylenebutenolidase: Cmbl.
* 9-cis-Retinol <=> 9-cis-Retinal. 9-cis-Retinol + NADP+ <=> 9-cis-Retinal + NADPH + H+ (R08383, EC 1.1.1.-). Catalysed by dehydrogenase/reductase SDR family member 4: 130885077; retinol dehydrogenase 12: Rdh12.
* 5alpha-Pregnane-3alpha,20alpha-diol <=> Allopregnanolone. 5alpha-Pregnane-3alpha,20alpha-diol + NADP+ <=> Allopregnanolone + NADPH + H+ (R08959, EC 1.1.1.149). Catalysed by 20alpha-hydroxysteroid dehydrogenase: 130886130.
* N-Acetyl-D-galactosamine <=> N-Acetyl-alpha-D-galactosamine 1-phosphate. N-Acetyl-D-galactosamine + ATP <=> N-Acetyl-alpha-D-galactosamine 1-phosphate + ADP (R08967, EC 2.7.1.157). Catalysed by N-acetylgalactosamine kinase: Galk2 (130881175).
* Links Long-chain acyl-CoA and CoA. Long-chain acyl-CoA + H2O <=> Long-chain fatty acid + CoA (R09450, EC 3.1.2.2). Catalysed by acyl-coenzyme A thioesterase 1/2/4: 130882255, 130882297; acyl-coenzyme A thioesterase THEM4: Them4 (130889742); acyl-coenzyme A thioesterase 7: Acot7; acyl-coenzyme A thioesterase THEM5: Them5 (130889957); acyl-coenzyme A thioesterase MBLAC2: Mblac2 (130887181).
* Phosphatidylinositol-3,4,5-trisphosphate <=> 1-Phosphatidyl-1D-myo-inositol 3,4-bisphosphate. Phosphatidylinositol-3,4,5-trisphosphate + H2O <=> 1-Phosphatidyl-1D-myo-inositol 3,4-bisphosphate + Orthophosphate (R09827, EC 3.1.3.36, 3.1.3.86). Catalysed by inositol polyphosphate 5-phosphatase INPP5B/F: Ocrl, Inpp5b; phosphatidylinositol-3,4,5-trisphosphate 5-phosphatase 1: Inpp5d (130870002); phosphatidylinositol-3,4,5-trisphosphate 5-phosphatase 2: Inppl1 (130879656); inositol polyphosphate 5-phosphatase INPP5E: Inpp5e; synaptojanin: Synj2, Synj1.
* Leukotriene C4 <=> Leukotriene D4. Leukotriene C4 + H2O <=> Leukotriene D4 + L-Glutamate (R09875, EC 3.4.19.14). Catalysed by gamma-glutamyltranspeptidase / glutathione hydrolase / leukotriene-C4 hydrolase: Ggt5, Ggt1.
* 2,3-Epoxymenaquinone <=> Menaquinol. 2,3-Epoxymenaquinone + Gla protein + H2O <=> Menaquinol + Gla protein precursor + CO2 + Oxygen (R09991, EC 4.1.1.90). Catalysed by vitamin K-dependent gamma-carboxylase: Ggcx.
* 2,3-Epoxymenaquinone <=> Menaquinone. 2,3-Epoxymenaquinone + Dithiothreitol <=> Menaquinone + Oxidized dithiothreitol + H2O (R09992, EC 1.17.4.4). Catalysed by vitamin-K-epoxide reductase (warfarin-sensitive): Vkorc1l1, Vkorc1.
* Linamarin <=> Acetone cyanohydrin. Linamarin + H2O <=> Acetone cyanohydrin + beta-D-Glucose (R10040, EC 3.2.1.21). Catalysed by beta-glucosidase: 130876461.
* N-Acetylaspartylglutamate <=> N-Acetyl-L-aspartate. ATP + N-Acetyl-L-aspartate + L-Glutamate <=> ADP + Orthophosphate + N-Acetylaspartylglutamate (R10678, EC 6.3.2.41, 6.3.2.42). Catalysed by N-acetylaspartylglutamate/N-acetylaspartylglutamylglutamate synthase: Rimkla (130883592).
* N-Acetylaspartylglutamylglutamate <=> N-Acetylaspartylglutamate. ATP + N-Acetylaspartylglutamate + L-Glutamate <=> ADP + Orthophosphate + N-Acetylaspartylglutamylglutamate (R10693, EC 6.3.2.42). Catalysed by N-acetylaspartylglutamate/N-acetylaspartylglutamylglutamate synthase: Rimkla.
* Very-long-chain (3R)-3-hydroxyacyl-CoA <=> Very-long-chain 3-oxoacyl-CoA. Very-long-chain (3R)-3-hydroxyacyl-CoA + NADP+ <=> Very-long-chain 3-oxoacyl-CoA + NADPH + H+ (R10826, EC 1.1.1.330). Catalysed by 17beta-estradiol 17-dehydrogenase / very-long-chain 3-oxoacyl-CoA reductase: Hsd17b12.
* Very-long-chain (3R)-3-hydroxyacyl-CoA <=> Very-long-chain trans-2,3-dehydroacyl-CoA. Very-long-chain (3R)-3-hydroxyacyl-CoA <=> Very-long-chain trans-2,3-dehydroacyl-CoA + H2O (R10827, EC 4.2.1.134). Catalysed by very-long-chain (3R)-3-hydroxyacyl-CoA dehydratase: Hacd2 (130871736), Hacd3 (130872528), Hacd4 (130883342), Hacd1 (130886118).
* 1-Phosphatidyl-1D-myo-inositol 3,5-bisphosphate <=> 1-Phosphatidyl-1D-myo-inositol 5-phosphate. 1-Phosphatidyl-1D-myo-inositol 3,5-bisphosphate + H2O <=> 1-Phosphatidyl-1D-myo-inositol 5-phosphate + Orthophosphate (R10928, EC 3.1.3.95). Catalysed by myotubularin: Mtm1; myotubularin-related protein 1/2: Mtmr1 (130867291), Mtmr2 (130872756); myotubularin-related protein 3/4: Mtmr3 (130875568), Mtmr4 (130877449); myotubularin-related protein 14: Mtmr14 (130877062).
* 1-Phosphatidyl-1D-myo-inositol 5-phosphate <=> 1-Phosphatidyl-D-myo-inositol 4,5-bisphosphate. ATP + 1-Phosphatidyl-1D-myo-inositol 5-phosphate <=> ADP + 1-Phosphatidyl-D-myo-inositol 4,5-bisphosphate (R05803, EC 2.7.1.149). Catalysed by 1-phosphatidylinositol-5-phosphate 4-kinase: Pip4k2c (130866238), Pip4k2b (130877893), Pip4k2a (130885950).
* (S)-2-Aminobutanoate <=> 2-Oxobutanoate. (S)-2-Aminobutanoate + 2-Oxoglutarate <=> 2-Oxobutanoate + L-Glutamate (R10991, EC 2.6.1.42). Catalysed by branched-chain amino acid aminotransferase: Bcat2, Bcat1.
* (S)-2-Aminobutanoate <=> 2-Oxobutanoate. L-Alanine + 2-Oxobutanoate <=> Pyruvate + (S)-2-Aminobutanoate (R10992, EC 2.6.1.44). Catalysed by alanine-glyoxylate transaminase / (R)-3-amino-2-methylpropionate-pyruvate transaminase: Agxt2.
* (S)-2-Aminobutanoate <=> gamma-L-Glutamyl-L-2-aminobutyrate. ATP + L-Glutamate + (S)-2-Aminobutanoate <=> ADP + Orthophosphate + gamma-L-Glutamyl-L-2-aminobutyrate (R10993, EC 6.3.2.2). Catalysed by glutamate---cysteine ligase catalytic subunit: Gclc; glutamate---cysteine ligase regulatory subunit: Gclm.
* gamma-L-Glutamyl-L-2-aminobutyrate <=> Ophthalmate. ATP + gamma-L-Glutamyl-L-2-aminobutyrate + Glycine <=> ADP + Orthophosphate + Ophthalmate (R10994, EC 6.3.2.3). Catalysed by glutathione synthase: Gss.
* Isomaltose <=> D-Glucose. Isomaltose + H2O <=> alpha-D-Glucose + D-Glucose (R01718, EC 3.2.1.10). Catalysed by sucrase-isomaltase: Si.
* 1-Phosphatidyl-1D-myo-inositol 3,5-bisphosphate <=> 1-Phosphatidyl-1D-myo-inositol 3-phosphate. 1-Phosphatidyl-1D-myo-inositol 3,5-bisphosphate + H2O <=> 1-Phosphatidyl-1D-myo-inositol 3-phosphate + Orthophosphate (R12124, EC 3.1.3.-). Catalysed by phosphatidylinositol 3,5-bisphosphate 5-phosphatase: Fig4 (130869395).
* Polyprenol <=> Dolichol. Dolichol + NADP+ <=> Polyprenol + NADPH + H+ (R12299, EC 1.3.1.94). Catalysed by 3-oxo-5-alpha-steroid 4-dehydrogenase 3 / polyprenol reductase: Srd5a3.
* Dolichol <=> Dolichyl phosphate. CTP + Dolichol <=> CDP + Dolichyl phosphate (R01018, EC 2.7.1.108). Catalysed by dolichol kinase: Dolk (130864620).
* Dolichal <=> ditrans,polycis-Polyprenal. Dolichal + NADP+ <=> ditrans,polycis-Polyprenal + NADPH + H+ (R13444, EC 1.3.1.94). Catalysed by 3-oxo-5-alpha-steroid 4-dehydrogenase 3 / polyprenol reductase: Srd5a3.
* C22972 <=> C22966 + Hexadecanoic acid. C22972 + H2O <=> C22966 + Hexadecanoic acid (R12687, EC 3.-.-.-). Catalysed by GPI inositol-deacylase: Pgap1.
* C22966 <=> C22967. C22966 + H2O <=> C22967 + Unsaturated fatty acid (R13395, EC 3.1.1.-). Catalysed by post-GPI attachment to proteins factor 3: Pgap3.
* Daidzin <=> Daidzein. Daidzin + H2O <=> Daidzein + beta-D-Glucose (R13051, EC 3.2.1.21). Catalysed by beta-glucosidase: 130876461.
* Sialyl-3-paragloboside <=> IV4GalNAcb-SPG ganglioside. Sialyl-3-paragloboside + UDP-N-acetyl-D-galactosamine <=> IV4GalNAcb-SPG ganglioside + UDP (R13169, EC 2.4.1.165). Catalysed by beta-1,4-N-acetylgalactosaminyltransferase 2: B4galnt2 (130878008).
* Globo-H <=> Globo-A. Globo-H + UDP-N-acetyl-D-galactosamine <=> Globo-A + UDP (R13171, EC 2.4.1.40). Catalysed by histo-blood group ABO system transferase: 130864456.
* Globo-H <=> Globo-B. Globo-H + UDP-D-galactose <=> Globo-B + UDP (R13172, EC 2.4.1.37). Catalysed by histo-blood group ABO system transferase: 130864456.
* (GlcN)1 (Man)3 (EtN)2 (P)2 (protein)1 (Ino-P)1 <=> (GalNAc)1 (GlcN)1 (Man)3 (EtN)2 (P)2 (protein)1 (Ino-P)1. UDP-N-acetyl-D-galactosamine + G13046 <=> UDP + G13350 (R13390). Catalysed by post-GPI attachment to proteins factor 4: Pgap4 (130888001).
* (GalNAc)1 (GlcN)1 (Man)3 (EtN)2 (P)2 (protein)1 (Ino-P)1 <=> (Gal)1 (GalNAc)1 (GlcN)1 (Man)3 (EtN)2 (P)2 (protein)1 (Ino-P)1. UDP-D-galactose + G13350 <=> UDP + G13351 (R13391, EC 2.4.1.62). Catalysed by ganglioside galactosyltransferase: B3galt4.
* Acyl-[acyl-carrier protein] + Malonyl-[acyl-carrier protein] <=> 3-Oxoacyl-[acyl-carrier protein] + CO2 + Acyl-carrier protein (R02768, EC 2.3.1.179). Catalysed by 3-oxoacyl-[acyl-carrier-protein] synthase II: Oxsm.

## Other genes on the map
* 130888576: ubiquinol-cytochrome c reductase cytochrome c1 subunit [K00413]
* 130873895: ubiquinol-cytochrome c reductase core subunit 1 [K00414]
* 130880447: ubiquinol-cytochrome c reductase core subunit 2 [K00415]
* 130883686: ubiquinol-cytochrome c reductase subunit 6 [K00416]
* 130877804: cytochrome b-c1 complex subunit 8 [K00418]
* 130875523: ubiquinol-cytochrome c reductase subunit 9 [K00419]
* St6gal2 (130862265): beta-galactoside alpha-2,6-sialyltransferase (sialyltransferase 2) [K00779; EC 2.4.3.1]
* Atp4a (130865457): H+/K+-exchanging ATPase subunit alpha [K01542; EC 7.2.2.19]
* Atp4b (130863227): H+/K+-exchanging ATPase subunit beta [K01543; EC 7.2.2.19]
* Atp12a (130884852): non-gastric H+/K+-exchanging ATPase [K01544; EC 7.2.2.19]
* Glce (130873120): heparosan-N-sulfate-glucuronate 5-epimerase [K01793; EC 5.1.3.17]
* 130881762: F-type H+-transporting ATPase subunit b [K02127]
* Atp5pb (130889769): F-type H+-transporting ATPase subunit b [K02127]
* 130863544: ATP synthase F(0) complex subunit C1, mitochondrial-like [K02128]
* 130878726: ATP synthase subunit e, mitochondrial-like [K02129]
* 130861895: F-type H+-transporting ATPase subunit alpha [K02132]
* Atp5f1a (130886871): F-type H+-transporting ATPase subunit alpha [K02132]
* Atp5f1b (130866556): F-type H+-transporting ATPase subunit beta [K02133; EC 7.1.2.2]
* Atp5f1d (130875375): F-type H+-transporting ATPase subunit delta [K02134]
* 130869511: F-type H+-transporting ATPase subunit epsilon [K02135]
* Atp5f1e (130881767): F-type H+-transporting ATPase subunit epsilon [K02135]
* 130885900: F-type H+-transporting ATPase subunit gamma [K02136]
* Atp5po (130872278): F-type H+-transporting ATPase subunit O [K02137]
* Atp5pd (130877945): F-type H+-transporting ATPase subunit d [K02138]
* Atp5mg (130873845): F-type H+-transporting ATPase subunit g [K02140]
* 130883028: F-type H+-transporting ATPase subunit g [K02140]
* Atp6v1h (130887906): V-type H+-transporting ATPase subunit H [K02144]
* Atp6v1a (130871002): V-type H+-transporting ATPase subunit A [K02145; EC 7.1.2.2]
* Atp6v0d1 (130863598): V-type H+-transporting ATPase subunit d [K02146]
* Atp6v0d2 (130888134): V-type H+-transporting ATPase subunit d [K02146]
* Atp6v1b2 (130863007): V-type H+-transporting ATPase subunit B [K02147]
* Atp6v1b1 (130880184): V-type H+-transporting ATPase subunit B [K02147]
* Atp6v1c2 (130872248): V-type H+-transporting ATPase subunit C [K02148]
* Atp6v1c1 (130888650): V-type H+-transporting ATPase subunit C [K02148]
* Atp6v1d (130882342): V-type H+-transporting ATPase subunit D [K02149]
* Atp6v1e1 (130887292): V-type H+-transporting ATPase subunit E [K02150]
* Atp6v1e2 (130887391): V-type H+-transporting ATPase subunit E [K02150]
* 130880407: V-type H+-transporting ATPase subunit F [K02151]
* Atp6v1f (130881950): V-type H+-transporting ATPase subunit F [K02151]
* Atp6v1g2 (130862402): V-type H+-transporting ATPase subunit G [K02152]
* 130873388: V-type H+-transporting ATPase subunit G [K02152]
* Atp6v1g3 (130875128): V-type H+-transporting ATPase subunit G [K02152]
* Atp6v1g1 (130884193): V-type H+-transporting ATPase subunit G [K02152]
* 130863901: V-type H+-transporting ATPase subunit e [K02153]
* Atp6v0e2 (130878057): V-type H+-transporting ATPase subunit e [K02153]
* Atp6v0e1 (130878699): V-type H+-transporting ATPase subunit e [K02153]
* 130867656: V-type H+-transporting ATPase subunit a [K02154]
* Atp6v0a2 (130871052): V-type H+-transporting ATPase subunit a [K02154]
* Atp6v0a4 (130871710): V-type H+-transporting ATPase subunit a [K02154]
* Atp6v0a1 (130877218): V-type H+-transporting ATPase subunit a [K02154]
* Tcirg1 (130879482): V-type H+-transporting ATPase subunit a [K02154]
* 130877301: cytochrome c oxidase assembly protein subunit 11 [K02258]
* 130872212: cytochrome c oxidase assembly protein subunit 17 [K02260]
* Fuom (130880262): L-fucose mutarotase [K02431; EC 5.1.3.29]
* Ndst1 (130886573): heparan sulfate N-deacetylase/N-sulfotransferase NDST1 [K02576; EC 3.5.1.-, 2.8.2.8]
* Ndst2 (130885293): heparan sulfate N-deacetylase/N-sulfotransferase NDST2 [K02577; EC 3.5.1.-, 2.8.2.8]
* 130889545: heparan sulfate N-deacetylase/N-sulfotransferase NDST3 [K02578; EC 3.5.1.-, 2.8.2.8]
* Ndst4 (130889511): heparan sulfate N-deacetylase/N-sulfotransferase NDST4 [K02579; EC 3.5.1.-, 2.8.2.8]
* Slc33a1 (130866004): MFS transporter, PAT family, solute carrier family 33 (acetyl-CoA transportor), member 1 [K03372; EC 2.3.1.-]
* Atp6v0b (130883750): V-type H+-transporting ATPase 21kDa proteolipid subunit [K03661]
* Atp6ap1 (130868262): V-type H+-transporting ATPase S1 subunit [K03662]
* St3gal6 (130870699): N-acetyllactosaminide alpha-2,3-sialyltransferase (sialyltransferase 10) [K03792; EC 2.4.3.6]
* Ndufs4 (130887432): NADH dehydrogenase (ubiquinone) Fe-S protein 4 [K03937]
* Ndufs6 (130887369): NADH dehydrogenase (ubiquinone) Fe-S protein 6 [K03939]
* Ndufv3 (130862353): NADH dehydrogenase (ubiquinone) flavoprotein 3 [K03944]
* Ndufa1 (130867671): NADH dehydrogenase (ubiquinone) 1 alpha subcomplex subunit 1 [K03945]
* 130875046: NADH dehydrogenase (ubiquinone) 1 alpha subcomplex subunit 1 [K03945]
* Ndufa2 (130886596): NADH dehydrogenase (ubiquinone) 1 alpha subcomplex subunit 2 [K03946]
* 130866605: NADH dehydrogenase [ubiquinone] 1 alpha subcomplex subunit 5-like [K03949]
* Ndufa6 (130888378): NADH dehydrogenase (ubiquinone) 1 alpha subcomplex subunit 6 [K03950]
* Ndufa8 (130864636): NADH dehydrogenase (ubiquinone) 1 alpha subcomplex subunit 8 [K03952]
* Ndufa9 (130877352): NADH dehydrogenase (ubiquinone) 1 alpha subcomplex subunit 9 [K03953]
* 130867437: NADH dehydrogenase (ubiquinone) 1 alpha subcomplex subunit 10 [K03954]
* Ndufa10 (130869413): NADH dehydrogenase (ubiquinone) 1 alpha subcomplex subunit 10 [K03954]
* Ndufab1 (130880801): acyl carrier protein, mitochondrial [K03955]
* Ndufb2 (130878752): NADH dehydrogenase (ubiquinone) 1 beta subcomplex subunit 2 [K03958]
* Ndufb3 (130866801): NADH dehydrogenase (ubiquinone) 1 beta subcomplex subunit 3 [K03959]
* Ndufb5 (130866062): NADH dehydrogenase (ubiquinone) 1 beta subcomplex subunit 5 [K03961]
* 130867618: NADH dehydrogenase (ubiquinone) 1 beta subcomplex subunit 5 [K03961]
* Ndufb7 (130863486): NADH dehydrogenase (ubiquinone) 1 beta subcomplex subunit 7 [K03963]
* Ndufb8 (130879349): NADH dehydrogenase (ubiquinone) 1 beta subcomplex subunit 8 [K03964]
* Ndufb9 (130888356): NADH dehydrogenase (ubiquinone) 1 beta subcomplex subunit 9 [K03965]
* Ndufb10 (130878730): NADH dehydrogenase (ubiquinone) 1 beta subcomplex subunit 10 [K03966]
* 130885142: NADH dehydrogenase (ubiquinone) 1 beta subcomplex subunit 10 [K03966]
* Ndufc1 (130865876): NADH dehydrogenase (ubiquinone) 1 subunit C1 [K03967]
* Gpaa1 (130888390): GPI-anchor transamidase subunit GAA1 [K05289]
* Pigk (130889565): GPI-anchor transamidase subunit K [K05290]
* Pigs (130877479): GPI-anchor transamidase subunit S [K05291]
* Pigt (130881859): GPI-anchor transamidase subunit T [K05292]
* Pigu (130881421): GPI-anchor transamidase subunit U [K05293]
* 130879326: cytochrome c-like [K08738]
* B4galnt4 (130880535): beta-1,4-N-acetylgalactosaminyltransferase 4 [K09657; EC 2.4.1.244]
* Chst8 (130869713): carbohydrate 4-sulfotransferase 8 [K09672; EC 2.8.2.-]
* B3gat2 (130890616): galactosylgalactosylxylosylprotein 3-beta-glucuronosyltransferase 2 [K10157; EC 2.4.1.135]
* Fads1 (130879010): acyl-CoA (8-3)-desaturase (Delta-5 desaturase) [K10224; EC 1.14.19.44]
* Ndufb11 (130867947): NADH dehydrogenase (ubiquinone) 1 beta subcomplex subunit 11 [K11351]
* Ndufa12 (130866525): NADH dehydrogenase (ubiquinone) 1 alpha subcomplex subunit 12 [K11352]
* Ndufa13 (130862790): NADH dehydrogenase (ubiquinone) 1 alpha subcomplex subunit 13 [K11353]
* Pfkfb1 (130867526): 6-phosphofructo-2-kinase / fructose-2,6-biphosphatase 1 [K19028; EC 2.7.1.105, 3.1.3.46]
* Pfkfb2 (130874568): 6-phosphofructo-2-kinase / fructose-2,6-biphosphatase 2 [K19029; EC 2.7.1.105, 3.1.3.46]
* Pfkfb4 (130873079): 6-phosphofructo-2-kinase / fructose-2,6-biphosphatase 4 [K19030; EC 2.7.1.105, 3.1.3.46]

Name of this pathway: Metabolic pathways - Chionomys nivalis (European snow vole)
KEGG pathway cnl01100

## Modules complete in this genome
* Steroid hormone biosynthesis, cholesterol => pregnenolone => progesterone (M00107)
* C21-Steroid hormone biosynthesis, progesterone => cortisol/cortisone (M00109)
* GABA (gamma-Aminobutyrate) shunt (M00027)
* Thyroid hormone biosynthesis, tyrosine => triiodothyronine/thyroxine (M00043)
* C10-C20 isoprenoid biosynthesis, non-plant eukaryotes (M00367)
* Urea cycle (M00029)
* Methionine degradation (M00035)
* Ubiquinone biosynthesis, eukaryotes, 4-hydroxybenzoate + polyprenyl-PP => ubiquinone (M00128)
* Ascorbate biosynthesis, animals, glucose-1P => ascorbate (M00129)
* Pyrimidine degradation, uracil => beta-alanine, thymine => 3-aminoisobutanoate (M00046)
* De novo purine biosynthesis, PRPP + glutamine => IMP (M00048)
* Adenine ribonucleotide biosynthesis, IMP => ADP,ATP (M00049)
* Inositol phosphate metabolism, PI=> PIP2 => Ins(1,4,5)P3 => Ins(1,3,4,5)P4 (M00130)
* Inositol phosphate metabolism, Ins(1,3,4)P3 => phytate (M00132)
* Polyamine biosynthesis, arginine => ornithine => putrescine (M00134)
* Lysine degradation, lysine => saccharopine => acetoacetyl-CoA (M00032)
* Leucine degradation, leucine => acetoacetate + acetyl-CoA (M00036)
* beta-Oxidation, acyl-CoA synthesis (M00086)
* GABA biosynthesis, eukaryotes, putrescine => GABA (M00135)
* Lactosylceramide biosynthesis (M00066)
* Glycosaminoglycan biosynthesis, chondroitin sulfate backbone (M00058)
* Glycosaminoglycan biosynthesis, heparan sulfate backbone (M00059)
* Tryptophan metabolism, tryptophan => kynurenine => 2-aminomuconate (M00038)
* Catecholamine biosynthesis, tyrosine => dopamine => noradrenaline => adrenaline (M00042)
* Creatine pathway (M00047)
* Succinate dehydrogenase (ubiquinone) (M00148)
* Citrate cycle, first carbon oxidation, oxaloacetate => 2-oxoglutarate (M00010)
* Citrate cycle, second carbon oxidation, 2-oxoglutarate => oxaloacetate (M00011)
* Glycolysis, core module involving three-carbon compounds (M00002)
* Gluconeogenesis, oxaloacetate => fructose-6P (M00003)
* PRPP biosynthesis, ribose-5P => PRPP (M00005)
* Pentose phosphate pathway, oxidative phase, glucose-6P => ribulose-5P (M00006)
* Glycolysis (Embden-Meyerhof pathway), glucose => pyruvate (M00001)
* Glutathione biosynthesis, glutamate => glutathione (M00118)
* Fatty acid elongation in endoplasmic reticulum (M00415)
* Pentose phosphate pathway, non-oxidative phase, fructose-6P => ribose-5P (M00007)
* Citrate cycle (TCA cycle, Krebs cycle) (M00009)
* Glucuronate pathway (uronate pathway) (M00014)
* Proline biosynthesis, glutamate => proline (M00015)
* Coenzyme A biosynthesis, pantothenate => CoA (M00120)
* C5 isoprenoid biosynthesis, mevalonate pathway (M00095)
* Acylglycerol degradation (M00098)
* Sphingosine biosynthesis (M00099)
* Sphingosine degradation (M00100)
* Cholesterol biosynthesis, FPP => cholesterol (M00101)
* UDP-Glc biosynthesis, Glc => UDP-Glc (M00549)
* Betaine biosynthesis, choline => betaine (M00555)
* UDP-Gal biosynthesis, Gal => UDP-Gal (M00554)
* Sulfoglycolipids biosynthesis, ceramide/1-alkyl-2-acylglycerol => sulfatide/seminolipid (M00067)
* Glycosphingolipid biosynthesis, globo-series, LacCer => Gb4Cer (M00068)
* Glycosphingolipid biosynthesis, ganglio series, LacCer => GT3 (M00069)
* Glycosphingolipid biosynthesis, lacto-series, LacCer => Lc4Cer (M00070)
* Glycosphingolipid biosynthesis, neolacto-series, LacCer => nLc4Cer (M00071)
* N-glycosylation by oligosaccharyltransferase (M00072)
* N-glycan precursor trimming (M00073)
* N-glycan biosynthesis, complex type (M00075)
* Dermatan sulfate degradation (M00076)
* V-type ATPase, eukaryotes (M00160)
* Heparan sulfate degradation (M00078)
* Fatty acid biosynthesis, initiation (M00082)
* Fatty acid biosynthesis, elongation (M00083)
* Pyruvate oxidation, pyruvate => acetyl-CoA (M00307)
* Fatty acid elongation in mitochondria (M00085)
* beta-Oxidation (M00087)
* Triacylglycerol biosynthesis (M00089)
* Phosphatidylcholine (PC) biosynthesis, choline => PC (M00090)
* Phosphatidylcholine (PC) biosynthesis, PE => PC (M00091)
* Phosphatidylethanolamine (PE) biosynthesis, ethanolamine => PE (M00092)
* Ceramide biosynthesis (M00094)
* beta-Oxidation, peroxisome, VLCFA (M00861)
* Heme biosynthesis, animals and fungi, glycine => heme (M00868)
* Arginine biosynthesis, ornithine => arginine (M00844)
* Glycogen degradation, glycogen => glucose-6P (M00855)
* Glycogen biosynthesis, glucose-1P => glycogen/starch (M00854)
* Lipoic acid biosynthesis, eukaryotes, octanoyl-ACP => dihydrolipoyl-H (M00882)
* Lipoic acid biosynthesis, animals and bacteria, octanoyl-ACP => dihydrolipoyl-H => dihydrolipoyl-E2 (M00883)
* Molybdenum cofactor biosynthesis, GTP => molybdenum cofactor (M00880)
* UDP-GlcNAc biosynthesis, eukaryotes, Fru-6P => UDP-GlcNAc (M00892)
* beta-Oxidation, peroxisome, tri/dihydroxycholestanoyl-CoA => choloyl/chenodeoxycholoyl-CoA (M00862)
* Pyrimidine deoxyribonucleotide biosynthesis, UDP => dTTP (M00938)
* Proline metabolism (M00972)
* CMP-Neu5Ac/Neu5Gc biosynthesis, animals, UDP-GlcNAc => CMP-Neu5Ac => CMP-Neu5Gc (M00955)
* Betaine metabolism, animals, betaine => glycine (M00974)
* NAD biosynthesis, tryptophan => quinolinate => NAD (M00912)
* GDP-L-Fuc biosynthesis, GDP-Man => GDP-L-Fuc (M01016)
* GPI-anchor remodeling (M00983)
* UDP-GlcNAc biosynthesis, GlcNAc => UDP-GlcNAc (M01003)
* GDP-Man biosynthesis, Man => GDP-Man (M01015)
* GDP-Man biosynthesis, Fru-6P => GDP-Man (M01000)
* C19-Steroid hormone biosynthesis, pregnenolone => testosterone => dihydrotestosterone (M00976)
